AGORA2 Staphylococcus lugdunensis VCU139: Glycerophospholipid metabolism (part 1 of 2)
Organism: Staphylococcus lugdunensis VCU139
169 reactions and 50 genes.

1. Alkyl Acylglycerol Phosphoethanolamine Transferase (AGLPET)
   1-alkyl 2-acylglycerol + CDP-ethanolamine(1-) + H+ => 1-alkyl 2-acylglycerol 3-phosphoethanolamine + CMP + H2O  (cytosol)
   Genes: SEVCU139_RS11560 or mraY

2. 14-methyl-hexa-decanoyl-ACP[acyl-carrier-protein] transferase (AIHPDCOATA), EC 2.3.1.180
   14-methyl-hexa-decanoyl-ACP + CoA <=> acyl carrier protein + fa12coa,Anteiso-C17:0 CoA Anteisoheptadecanoyl-CoA  (cytosol)
   Genes: WP_002492930.1 or SEVCU139_RS09775
   MetaNetX MNXR53361

3. 2-methylbutanoyl-CoA[acyl-carrier-protein] transferase (2MBCOATA), EC 2.3.1.180
   2-methylbutanoyl-CoA(4-) + acyl carrier protein <=> 2-methylbutanoyl-ACP,2-methylbutyryl-ACP + CoA  (cytosol)
   Genes: WP_002492930.1 or SEVCU139_RS09775
   MetaNetX MNXR53357

4. 12-methyl-tetra-decanoyl-ACP[acyl-carrier-protein] transferase (AIPDCOATA), EC 2.3.1.180
   12-methyl-tetra-decanoyl-ACP + CoA <=> acyl carrier protein + fa4coa,Anteiso-C15:0 CoA Anteisopentadecanoyl-CoA  (cytosol)
   Genes: WP_002492930.1 or SEVCU139_RS09775
   MetaNetX MNXR53360

5. 2-methylpropionyl-CoA[acyl-carrier-protein] transferase (IBCOATA), EC 2.3.1.180
   acyl carrier protein + isobutyryl-CoA(4-) <=> 2-methylpropionyl-ACP,isobutyryl-ACP + CoA  (cytosol)
   Genes: SEVCU139_RS09775 or WP_002492930.1
   MetaNetX MNXR53359

6. 14-methyl-pentadecanoyl-ACP[acyl-carrier-protein] transferase (IHDCOATA), EC 2.3.1.180
   14-methyl-pentadecanoyl-ACP + CoA <=> acyl carrier protein + fa6coa,Iso-C16:0 CoA Isohexadecanoyl-CoA  (cytosol)
   Genes: WP_002492930.1 or SEVCU139_RS09775
   MetaNetX MNXR53365

7. 15-methyl-hexa-decanoyl-ACP[acyl-carrier-protein] transferase (IHPDCOATA), EC 2.3.1.180
   15-methyl-hexa-decanoyl-ACP + CoA <=> acyl carrier protein + fa11coa, Iso-C17:0 CoA Isoheptadecanoyl-CoA  (cytosol)
   Genes: WP_002492930.1 or SEVCU139_RS09775
   MetaNetX MNXR53363

8. 13-methyl-tetra-decanoyl-ACP[acyl-carrier-protein] transferase (IPDCOATA), EC 2.3.1.180
   13-methyl-tetra-decanoyl-ACP + CoA <=> acyl carrier protein + fa3coa,Iso-C15:0 CoA Isopentadecanoyl-CoA  (cytosol)
   Genes: WP_002492930.1 or SEVCU139_RS09775
   MetaNetX MNXR53362

9. 12-methyl-tridecanoyl-ACP[acyl-carrier-protein] transferase (ITDCOATA), EC 2.3.1.180
   12-methyl-tridecanoyl-ACP + CoA <=> acyl carrier protein + fa1coa,Iso-C14:0 CoA Isotetradecanoyl-CoA  (cytosol)
   Genes: WP_002492930.1 or SEVCU139_RS09775
   MetaNetX MNXR53364

10. 3-methylbutanoyl-CoA[acyl-carrier-protein] transferase (IVCOATA), EC 2.3.1.180
   acyl carrier protein + Isovaleryl-CoA <=> 3-methylbutanoyl-ACP,isovaleryl-ACP + CoA  (cytosol)
   Genes: SEVCU139_RS09775 or WP_002492930.1
   MetaNetX MNXR53358

11. hexadecanoyl-ACP[acyl-carrier-protein] transferase (PMTCOATA), EC 2.3.1.180
   CoA + Palmitoyl-ACP (n-C16:0ACP) <=> acyl carrier protein + Palmitoyl-CoA (n-C16:0CoA)  (cytosol)
   Genes: SEVCU139_RS09775 or WP_002492930.1
   MetaNetX MNXR78083

12. stearyl-ACP[acyl-carrier-protein] transferase (STCOATA), EC 2.3.1.180
   CoA + Octadecanoyl-ACP (n-C18:0ACP) <=> acyl carrier protein + Stearoyl-CoA (n-C18:0CoA)  (cytosol)
   Genes: SEVCU139_RS09775 or WP_002492930.1
   MetaNetX MNXR53368

13. tetradecanoyl-ACP[acyl-carrier-protein] transferase (TDCOATA), EC 2.3.1.180
   CoA + Myristoyl-ACP (n-C14:0ACP) <=> acyl carrier protein + Tetradecanoyl-CoA (n-C14:0CoA)  (cytosol)
   Genes: SEVCU139_RS09775 or WP_002492930.1
   MetaNetX MNXR53366

14. myristoyl-1-acylglycerol-3-phosphate O-acyltransferase (ACOAAGPAT140), EC 2.3.1.51
   1-tetradecanoyl-sn-glycerol 3-phosphate + Tetradecanoyl-CoA (n-C14:0CoA) => CoA + 1,2-ditetradecanoyl-sn-glycerol 3-phosphate  (cytosol)
   Genes: SEVCU139_RS07550 or AL499_RS00395
   MetaNetX MNXR94333

15. CDP-diacylglycerol synthetase (n-C14:0) (DASYN140), EC 2.7.7.41
   CTP + H+ + 1,2-ditetradecanoyl-sn-glycerol 3-phosphate => CDP-1,2-ditetradecanoylglycerol + Diphosphate  (cytosol)
   Genes: SEVCU139_RS00010 or AL499_RS02535
   MetaNetX MNXR82152

16. Phosphatidylglycerol synthase (n-C14:0) (PGSA140), EC 2.7.8.5
   CDP-1,2-ditetradecanoylglycerol + Glycerol 3-phosphate => CMP + H+ + Phosphatidylglycerophosphate (ditetradecanoyl, n-C14:0)  (cytosol)
   Genes: SEVCU139_RS02515 or pgsA
   MetaNetX MNXR69693

17. stearoyl-1-acylglycerol-3-phosphate O-acyltransferase (ACOAAGPAT180), EC 2.3.1.51
   1-octadecanoyl-sn-glycerol 3-phosphate + Stearoyl-CoA (n-C18:0CoA) => CoA + 1,2-dioctadecanoyl-sn-glycerol 3-phosphate  (cytosol)
   Genes: SEVCU139_RS07550 or AL499_RS00395
   MetaNetX MNXR94334

18. CDP-diacylglycerol synthetase (n-C18:0) (DASYN180), EC 2.7.7.41
   CTP + H+ + 1,2-dioctadecanoyl-sn-glycerol 3-phosphate => CDP-1,2-dioctadecanoylglycerol + Diphosphate  (cytosol)
   Genes: SEVCU139_RS00010 or AL499_RS02535
   MetaNetX MNXR82154

19. Phosphatidylglycerol synthase (n-C18:0) (PGSA180), EC 2.7.8.5
   CDP-1,2-dioctadecanoylglycerol + Glycerol 3-phosphate => CMP + H+ + Phosphatidylglycerophosphate (dioctadecanoyl, n-C18:0)  (cytosol)
   Genes: SEVCU139_RS02515 or pgsA
   MetaNetX MNXR69698

20. phosphatidylglycerol phosphate phosphatase (n-C18:0) (PGPP180), EC 3.1.3.27
   H2O + Phosphatidylglycerophosphate (dioctadecanoyl, n-C18:0) => Phosphatidylglycerol (dioctadecanoyl, n-C18:0) + phosphate  (cytosol)
   MetaNetX MNXR69686

21. stearoyl-cardiolipin synthase (CLPNS180), EC 2.7.8.-
   2 Phosphatidylglycerol (dioctadecanoyl, n-C18:0) <=> cardiolipin (tetraoctadecanoyl, n-C18:0) + Glycerol  (cytosol)
   Genes: SEVCU139_RS07800
   MetaNetX MNXR80555

22. myristoyl-cardiolipin synthase (CLPNS140), EC 2.7.8.-
   2 Phosphatidylglycerol (ditetradecanoyl, n-C14:0) <=> cardiolipin (tetratetradecanoyl, n-C14:0) + Glycerol  (cytosol)
   Genes: SEVCU139_RS07800
   MetaNetX MNXR94338

23. palmitoyl-cardiolipin synthase (CLPNS160), EC 2.7.8.-
   2 Phosphatidylglycerol (dihexadecanoyl, n-C16:0) <=> cardiolipin (tetrahexadecanoyl, n-C16:0) + Glycerol  (cytosol)
   Genes: SEVCU139_RS07800
   MetaNetX MNXR80553

24. anteisopentadecanoyl-cardiolipin synthase (CLPNSAI15), EC 2.7.8.-
   2 Phosphatidylglycerol (12-methyl-tetradecanoyl, anteiso-C15) <=> cardiolipin (12-methyl-tetradecanoyl, anteiso-C15) + Glycerol  (cytosol)
   Genes: SEVCU139_RS07800
   MetaNetX MNXR80560

25. anteisoheptadecanoyl-cardiolipin synthase (CLPNSAI17), EC 2.7.8.-
   2 Phosphatidylglycerol (14-methyl-hexadecanoyl, anteiso-C17) <=> cardiolipin (14-methyl-hexadecanoyl, anteiso-C17) + Glycerol  (cytosol)
   Genes: SEVCU139_RS07800
   MetaNetX MNXR80557

26. isotetradecanoyl-cardiolipin synthase (CLPNSI14), EC 2.7.8.-
   2 Phosphatidylglycerol (12-methyltridecanoyl, iso-C14) <=> cardiolipin (12-methyl-tridecanoyl, iso-C14) + Glycerol  (cytosol)
   Genes: SEVCU139_RS07800
   MetaNetX MNXR80558

27. isopentadecanoyl-cardiolipin synthase (CLPNSI15), EC 2.7.8.-
   2 Phosphatidylglycerol (13-methyltetradecanoyl, iso-C15) <=> cardiolipin (13-methyl-tetradecanoyl, iso-C15) + Glycerol  (cytosol)
   Genes: SEVCU139_RS07800
   MetaNetX MNXR80559

28. isohexadecanoyl-cardiolipin synthase (CLPNSI16), EC 2.7.8.-
   2 Phosphatidylglycerol (14-methylpentadecanoyl, iso-C16) <=> cardiolipin (14-methyl-pentadecanoyl, iso-C16) + Glycerol  (cytosol)
   Genes: SEVCU139_RS07800
   MetaNetX MNXR80561

29. isoheptadecanoyl-cardiolipin synthase (CLPNSI17), EC 2.7.8.-
   2 Phosphatidylglycerol (15-methyl-hexadecanoyl, iso-C17) <=> cardiolipin (15-methyl-hexadecanoyl, iso-C17) + Glycerol  (cytosol)
   Genes: SEVCU139_RS07800
   MetaNetX MNXR80556

30. Glycerol Kinase (GLYK), EC 2.7.1.30
   ATP + Glycerol => ADP + Glycerol 3-phosphate + H+  (cytosol)
   Genes: glpK or SEVCU139_RS02430
   Rhea 21647; KEGG R00847; MetaNetX MNXR100348

31. glycerol-3-phosphate acyltransferase (C12:0) (G3PAT120), EC 2.3.1.15
   Dodecanoyl-ACP (n-C12:0ACP) + Glycerol 3-phosphate => 1-acyl-sn-glycerol 3-phosphate(2-) + acyl carrier protein  (cytosol)
   Genes: SEVCU139_RS09780 and SEVCU139_RS00635
   MetaNetX MNXR55513

32. 1-tetradecanoyl-sn-glycerol 3-phosphate O-acyltransferase (n-C12:0) (AGPAT120), EC 2.3.1.51
   1-acyl-sn-glycerol 3-phosphate(2-) + Dodecanoyl-ACP (n-C12:0ACP) => acyl carrier protein + 1,2-didodecanoyl-sn-glycerol 3-phosphate  (cytosol)
   Genes: AL499_RS00395 or SEVCU139_RS07550
   MetaNetX MNXR68311

33. CDP-diacylglycerol synthetase (n-C12:0) (DASYN120), EC 2.7.7.41
   CTP + H+ + 1,2-didodecanoyl-sn-glycerol 3-phosphate => CDP-1,2-didodecanoylglycerol + Diphosphate  (cytosol)
   Genes: AL499_RS02535 or SEVCU139_RS00010
   MetaNetX MNXR68647

34. Phosphatidylglycerol synthase (n-C12:0) (PGSA120), EC 2.7.8.5
   CDP-1,2-didodecanoylglycerol + Glycerol 3-phosphate => CMP + H+ + Phosphatidylglycerophosphate (didodecanoyl, n-C12:0)  (cytosol)
   Genes: pgsA or SEVCU139_RS02515
   MetaNetX MNXR69692

35. Lysophospholipase L1 (2-acylglycerophosphotidate, n-C12:0) (LPLIPAL1A120), EC 3.1.1.5
   1-acyl-sn-glycerol 3-phosphate(2-) + H2O => laurate + Glycerol 3-phosphate + H+  (cytosol)
   Genes: SEVCU139_RS07365 or AL499_RS00210 or SEVCU139_RS02420 or AL499_RS02325
   MetaNetX MNXR3269

36. glycerol-3-phosphate acyltransferase (C14:0) (G3PAT140), EC 2.3.1.15
   Glycerol 3-phosphate + Myristoyl-ACP (n-C14:0ACP) => 1-tetradecanoyl-sn-glycerol 3-phosphate + acyl carrier protein  (cytosol)
   Genes: SEVCU139_RS00635 and SEVCU139_RS09780
   MetaNetX MNXR69065

37. 1-tetradecanoyl-sn-glycerol 3-phosphate O-acyltransferase (n-C14:0) (AGPAT140), EC 2.3.1.51
   1-tetradecanoyl-sn-glycerol 3-phosphate + Myristoyl-ACP (n-C14:0ACP) => acyl carrier protein + 1,2-ditetradecanoyl-sn-glycerol 3-phosphate  (cytosol)
   Genes: AL499_RS00395 or SEVCU139_RS07550
   MetaNetX MNXR81582

38. Lysophospholipase L1 (2-acylglycerophosphotidate, n-C14:0) (LPLIPAL1A140), EC 3.1.1.5
   1-tetradecanoyl-sn-glycerol 3-phosphate + H2O => Glycerol 3-phosphate + H+ + tetradecanoate (n-C14:0)  (cytosol)
   Genes: SEVCU139_RS07365 or AL499_RS00210 or AL499_RS02325 or SEVCU139_RS02420
   MetaNetX MNXR3270

39. glycerol-3-phosphate acyltransferase (C14:1) (G3PAT141), EC 2.3.1.15
   Glycerol 3-phosphate + cis-tetradec-7-enoyl-[acyl-carrier protein] (n-C14:1) => 1-tetradec-7-enoyl-sn-glycerol 3-phosphate + acyl carrier protein  (cytosol)
   Genes: SEVCU139_RS00635 and SEVCU139_RS09780
   MetaNetX MNXR69066

40. 1-tetradec-7-enoyl-sn-glycerol 3-phosphate O-acyltransferase (n-C14:1) (AGPAT141), EC 2.3.1.51
   1-tetradec-7-enoyl-sn-glycerol 3-phosphate + cis-tetradec-7-enoyl-[acyl-carrier protein] (n-C14:1) => acyl carrier protein + 1,2-ditetradec-7-enoyl-sn-glycerol 3-phosphate  (cytosol)
   Genes: AL499_RS00395 or SEVCU139_RS07550
   MetaNetX MNXR68313

41. CDP-diacylglycerol synthetase (n-C14:1) (DASYN141), EC 2.7.7.41
   CTP + H+ + 1,2-ditetradec-7-enoyl-sn-glycerol 3-phosphate => CDP-1,2-ditetradec-7-enoylglycerol + Diphosphate  (cytosol)
   Genes: AL499_RS02535 or SEVCU139_RS00010
   MetaNetX MNXR68649

42. Phosphatidylglycerol synthase (n-C14:1) (PGSA141), EC 2.7.8.5
   CDP-1,2-ditetradec-7-enoylglycerol + Glycerol 3-phosphate => CMP + H+ + Phosphatidylglycerophosphate (ditetradec-7-enoyl, n-C14:1)  (cytosol)
   Genes: pgsA or SEVCU139_RS02515
   MetaNetX MNXR69694

43. Lysophospholipase L1 (2-acylglycerophosphotidate, n-C14:1) (LPLIPAL1A141), EC 3.1.1.5
   1-tetradec-7-enoyl-sn-glycerol 3-phosphate + H2O => Glycerol 3-phosphate + H+ + tetradecenoate (n-C14:1)  (cytosol)
   Genes: AL499_RS02325 or SEVCU139_RS02420 or SEVCU139_RS07365 or AL499_RS00210
   MetaNetX MNXR69333

44. glycerol-3-phosphate acyltransferase (C16:0) (G3PAT160), EC 2.3.1.15
   Glycerol 3-phosphate + Palmitoyl-ACP (n-C16:0ACP) => 1-hexadecanoyl-sn-glycerol 3-phosphate + acyl carrier protein  (cytosol)
   Genes: SEVCU139_RS00635 and SEVCU139_RS09780
   MetaNetX MNXR69067

45. palmitoyl-1-acylglycerol-3-phosphate O-acyltransferase (ACOAAGPAT160), EC 2.3.1.51
   1-hexadecanoyl-sn-glycerol 3-phosphate + Palmitoyl-CoA (n-C16:0CoA) => CoA + 1,2-dihexadecanoyl-sn-glycerol 3-phosphate  (cytosol)
   Genes: SEVCU139_RS07550 or AL499_RS00395
   MetaNetX MNXR94332

46. CDP-diacylglycerol synthetase (n-C16:0) (DASYN160), EC 2.7.7.41
   CTP + H+ + 1,2-dihexadecanoyl-sn-glycerol 3-phosphate => CDP-1,2-dihexadecanoylglycerol + Diphosphate  (cytosol)
   Genes: SEVCU139_RS00010 or AL499_RS02535
   MetaNetX MNXR82153

47. Phosphatidylglycerol synthase (n-C16:0) (PGSA160), EC 2.7.8.5
   CDP-1,2-dihexadecanoylglycerol + Glycerol 3-phosphate => CMP + H+ + Phosphatidylglycerophosphate (dihexadecanoyl, n-C16:0)  (cytosol)
   Genes: SEVCU139_RS02515 or pgsA
   MetaNetX MNXR69695

48. 1-hexadecanoyl-sn-glycerol 3-phosphate O-acyltransferase (n-C16:0) (AGPAT160), EC 2.3.1.51
   1-hexadecanoyl-sn-glycerol 3-phosphate + Palmitoyl-ACP (n-C16:0ACP) => acyl carrier protein + 1,2-dihexadecanoyl-sn-glycerol 3-phosphate  (cytosol)
   Genes: SEVCU139_RS07550 or AL499_RS00395
   MetaNetX MNXR81583

49. Lysophospholipase L1 (2-acylglycerophosphotidate, n-C16:0) (LPLIPAL1A160), EC 3.1.1.5
   1-hexadecanoyl-sn-glycerol 3-phosphate + H2O => Glycerol 3-phosphate + H+ + Hexadecanoate (n-C16:0)  (cytosol)
   Genes: SEVCU139_RS02420 or AL499_RS02325 or SEVCU139_RS07365 or AL499_RS00210
   MetaNetX MNXR69334

50. glycerol-3-phosphate acyltransferase (C16:1) (G3PAT161), EC 2.3.1.15
   Glycerol 3-phosphate + cis-hexadec-9-enoyl-[acyl-carrier protein] (n-C16:1) => 1-hexadec-9-enoyl-sn-glycerol 3-phosphate + acyl carrier protein  (cytosol)
   Genes: SEVCU139_RS09780 and SEVCU139_RS00635
   MetaNetX MNXR82925

51. 1-hexadec-7-enoyl-sn-glycerol 3-phosphate O-acyltransferase (n-C16:1) (AGPAT161), EC 2.3.1.51
   1-hexadec-9-enoyl-sn-glycerol 3-phosphate + cis-hexadec-9-enoyl-[acyl-carrier protein] (n-C16:1) => acyl carrier protein + 1,2-dihexadec-9-enoyl-sn-glycerol 3-phosphate  (cytosol)
   Genes: SEVCU139_RS07550 or AL499_RS00395
   MetaNetX MNXR81585

52. CDP-diacylglycerol synthetase (n-C16:1) (DASYN161), EC 2.7.7.41
   CTP + H+ + 1,2-dihexadec-9-enoyl-sn-glycerol 3-phosphate => CDP-1,2-dihexadec-9-enoylglycerol + Diphosphate  (cytosol)
   Genes: SEVCU139_RS00010 or AL499_RS02535
   MetaNetX MNXR68652

53. Phosphatidylglycerol synthase (n-C16:1) (PGSA161), EC 2.7.8.5
   CDP-1,2-dihexadec-9-enoylglycerol + Glycerol 3-phosphate => CMP + H+ + Phosphatidylglycerophosphate (dihexadec-9-enoyl, n-C16:1)  (cytosol)
   Genes: pgsA or SEVCU139_RS02515
   MetaNetX MNXR69697

54. Lysophospholipase L1 (2-acylglycerophosphotidate, n-C16:1) (LPLIPAL1A161), EC 3.1.1.5
   1-hexadec-9-enoyl-sn-glycerol 3-phosphate + H2O => Glycerol 3-phosphate + H+ + Hexadecenoate (n-C16:1)  (cytosol)
   Genes: SEVCU139_RS02420 or AL499_RS02325 or AL499_RS00210 or SEVCU139_RS07365
   MetaNetX MNXR80380

55. glycerol-3-phosphate acyltransferase (C18:0) (G3PAT180), EC 2.3.1.15
   Glycerol 3-phosphate + Octadecanoyl-ACP (n-C18:0ACP) => 1-octadecanoyl-sn-glycerol 3-phosphate + acyl carrier protein  (cytosol)
   Genes: SEVCU139_RS09780 and SEVCU139_RS00635
   MetaNetX MNXR82926

56. 1-octadecanoyl-sn-glycerol 3-phosphate O-acyltransferase (n-C18:0) (AGPAT180), EC 2.3.1.51
   1-octadecanoyl-sn-glycerol 3-phosphate + Octadecanoyl-ACP (n-C18:0ACP) => acyl carrier protein + 1,2-dioctadecanoyl-sn-glycerol 3-phosphate  (cytosol)
   Genes: SEVCU139_RS07550 or AL499_RS00395
   MetaNetX MNXR81586

57. Lysophospholipase L1 (2-acylglycerophosphotidate, n-C18:0) (LPLIPAL1A180), EC 3.1.1.5
   1-octadecanoyl-sn-glycerol 3-phosphate + H2O => Glycerol 3-phosphate + H+ + octadecanoate (n-C18:0)  (cytosol)
   Genes: SEVCU139_RS07365 or AL499_RS00210 or SEVCU139_RS02420 or AL499_RS02325
   MetaNetX MNXR69336

58. glycerol-3-phosphate acyltransferase (C18:1) (G3PAT181), EC 2.3.1.15
   Glycerol 3-phosphate + cis-octadec-11-enoyl-[acyl-carrier protein] (n-C18:1) => 1-octadec-11-enoyl-sn-glycerol 3-phosphate + acyl carrier protein  (cytosol)
   Genes: SEVCU139_RS00635 and SEVCU139_RS09780
   MetaNetX MNXR82928

59. 1-octadec-7-enoyl-sn-glycerol 3-phosphate O-acyltransferase (n-C18:1) (AGPAT181), EC 2.3.1.51
   1-octadec-11-enoyl-sn-glycerol 3-phosphate + cis-octadec-11-enoyl-[acyl-carrier protein] (n-C18:1) => acyl carrier protein + 1,2-dioctadec-11-enoyl-sn-glycerol 3-phosphate  (cytosol)
   Genes: AL499_RS00395 or SEVCU139_RS07550
   MetaNetX MNXR81588

60. CDP-diacylglycerol synthetase (n-C18:1) (DASYN181), EC 2.7.7.41
   CTP + H+ + 1,2-dioctadec-11-enoyl-sn-glycerol 3-phosphate => CDP-1,2-dioctadec-11-enoylglycerol + Diphosphate  (cytosol)
   Genes: AL499_RS02535 or SEVCU139_RS00010
   MetaNetX MNXR68654

61. Phosphatidylglycerol synthase (n-C18:1) (PGSA181), EC 2.7.8.5
   CDP-1,2-dioctadec-11-enoylglycerol + Glycerol 3-phosphate => CMP + H+ + Phosphatidylglycerophosphate (dioctadec-11-enoyl, n-C18:1)  (cytosol)
   Genes: pgsA or SEVCU139_RS02515
   MetaNetX MNXR69699

62. Lysophospholipase L1 (2-acylglycerophosphotidate, n-C18:1) (LPLIPAL1A181), EC 3.1.1.5
   1-octadec-11-enoyl-sn-glycerol 3-phosphate + H2O => Glycerol 3-phosphate + H+ + octadecenoate (n-C18:1)  (cytosol)
   Genes: SEVCU139_RS02420 or AL499_RS02325 or AL499_RS00210 or SEVCU139_RS07365
   MetaNetX MNXR69337

63. anteisopentadecanoyl-glycerol-3-phosphate O-acyltransferase (G3PATAI15), EC 2.3.1.15
   fa4coa,Anteiso-C15:0 CoA Anteisopentadecanoyl-CoA + Glycerol 3-phosphate + H+ => 1-anteisopentadecanoyl-sn-glycerol 3-phosphate (12-methyl-tetradecanoyl, anteiso-C15) + CoA  (cytosol)
   Genes: SEVCU139_RS00635 and SEVCU139_RS09780
   MetaNetX MNXR28666

64. anteisopentadecanoyl-1-acylglycerol-3-phosphate O-acyltransferase (ACOAAGPATAI15), EC 2.3.1.51
   1-anteisopentadecanoyl-sn-glycerol 3-phosphate (12-methyl-tetradecanoyl, anteiso-C15) + fa4coa,Anteiso-C15:0 CoA Anteisopentadecanoyl-CoA => CoA + H+ + 1,2-dianteisopentadecanoyl-sn-glycerol 3-phosphate (12-methyl-tetradecanoyl, anteiso-C15)  (cytosol)
   Genes: SEVCU139_RS07550 or AL499_RS00395
   MetaNetX MNXR28675

65. anteisopentadecanoyl-phosphatidate cytidylyltransferase (DASYNAI15), EC 2.7.7.41
   CTP + H+ + 1,2-dianteisopentadecanoyl-sn-glycerol 3-phosphate (12-methyl-tetradecanoyl, anteiso-C15) => CDP-1,2-dianteisopentadecanoylglycerol (12-methyl-tetradecanoyl, anteiso-C15) + Diphosphate  (cytosol)
   Genes: SEVCU139_RS00010 or AL499_RS02535
   MetaNetX MNXR80505

66. anteisopentadecanoyl-CDPdiacylglycerolsn-glycerol-3-phosphate 3-phosphatidyltransferase (PGSAAI15), EC 2.7.8.5
   CDP-1,2-dianteisopentadecanoylglycerol (12-methyl-tetradecanoyl, anteiso-C15) + Glycerol 3-phosphate => CMP + H+ + Phosphatidylglycerophosphate (12-methyl-tetradecanoyl, anteiso-C15)  (cytosol)
   Genes: pgsA or SEVCU139_RS02515
   MetaNetX MNXR28720

67. anteisoheptadecanoyl-glycerol-3-phosphate O-acyltransferase (G3PATAI17), EC 2.3.1.15
   fa12coa,Anteiso-C17:0 CoA Anteisoheptadecanoyl-CoA + Glycerol 3-phosphate => 1-anteisoheptadecanoyl-sn-glycerol 3-phosphate (14-methyl-hexadecanoyl, anteiso-C17) + CoA  (cytosol)
   Genes: SEVCU139_RS00635 and SEVCU139_RS09780
   MetaNetX MNXR28663

68. anteisoheptadecanoyl-1-acylglycerol-3-phosphate O-acyltransferase (ACOAAGPATAI17), EC 2.3.1.51
   1-anteisoheptadecanoyl-sn-glycerol 3-phosphate (14-methyl-hexadecanoyl, anteiso-C17) + fa12coa,Anteiso-C17:0 CoA Anteisoheptadecanoyl-CoA => CoA + 1,2-dianteisoheptadecanoyl-sn-glycerol 3-phosphate (14-methyl-hexadecanoyl, anteiso-C17)  (cytosol)
   Genes: AL499_RS00395 or SEVCU139_RS07550
   MetaNetX MNXR28671

69. anteisoheptadecanoyl-phosphatidate cytidylyltransferase (DASYNAI17), EC 2.7.7.41
   CTP + H+ + 1,2-dianteisoheptadecanoyl-sn-glycerol 3-phosphate (14-methyl-hexadecanoyl, anteiso-C17) => CDP-1,2-dianteisoheptadecanoylglycerol (14-methyl-hexadecanoyl, anteiso-C17) + Diphosphate  (cytosol)
   Genes: SEVCU139_RS00010 or AL499_RS02535
   MetaNetX MNXR80502

70. anteisoheptadecanoyl-CDPdiacylglycerolsn-glycerol-3-phosphate 3-phosphatidyltransferase (PGSAAI17), EC 2.7.8.5
   CDP-1,2-dianteisoheptadecanoylglycerol (14-methyl-hexadecanoyl, anteiso-C17) + Glycerol 3-phosphate => CMP + H+ + Phosphatidylglycerophosphate (14-methyl-hexadecanoyl, anteiso-C17)  (cytosol)
   Genes: pgsA or SEVCU139_RS02515
   MetaNetX MNXR28717

71. anteisoheptadecanoyl-Phosphatidylglycerophosphate phosphohydrolase (PGPPAI17), EC 3.1.3.27
   H2O + Phosphatidylglycerophosphate (14-methyl-hexadecanoyl, anteiso-C17) => Phosphatidylglycerol (14-methyl-hexadecanoyl, anteiso-C17) + phosphate  (cytosol)
   MetaNetX MNXR28723

72. anteisoheptadecanoyl-CDPdiacylglycerol-serine O-phosphatidyltransferase (PSSAAI17), EC 2.7.8.8
   CDP-1,2-dianteisoheptadecanoylglycerol (14-methyl-hexadecanoyl, anteiso-C17) + L-serine => CMP + H+ + Phosphatidylserine (14-methyl-hexadecanoyl, anteiso-C17)  (cytosol)
   MetaNetX MNXR28684

73. anteisoheptadecanoyl-phosphatidylserine decarboxylase (PSDAI17), EC 4.1.1.65
   H+ + Phosphatidylserine (14-methyl-hexadecanoyl, anteiso-C17) => CO2 + Phosphatidylethanolamine (14-methyl-hexadecanoyl, anteiso-C17)  (cytosol)
   MetaNetX MNXR28690

74. anteisoheptadecanoyl-phosphatidic acid phosphatase (PAAI17P), EC 3.1.3.4
   H2O + 1,2-dianteisoheptadecanoyl-sn-glycerol 3-phosphate (14-methyl-hexadecanoyl, anteiso-C17) => 1,2-Dianteisoheptadecanoyl-sn-glycerol + phosphate  (cytosol)
   MetaNetX MNXR28696

75. anteisoheptadecanoyl-UDP-glucosyltransferase (monoglucosyl) (AIHDUDPMG)
   1,2-Dianteisoheptadecanoyl-sn-glycerol + UDPglucose <=> H+ + Monoglucosyl-1,2 dianteisoheptadecanoylglycerol + UDP  (cytosol)
   Genes: SEVCU139_RS09395
   MetaNetX MNXR80529

76. anteisoheptadecanoyl-UDP-glucosyltransferase (diglucosyl) (AIHDUPDG)
   Monoglucosyl-1,2 dianteisoheptadecanoylglycerol + UDPglucose <=> Diglucosyl-1,2 dianteisoheptadecanoylglycerol + H+ + UDP  (cytosol)
   Genes: SEVCU139_RS09395
   MetaNetX MNXR80520

77. anteisoheptadecanoyl-Diacylglycerol kinase (IAHDGK), EC 2.7.1.107
   1,2-Dianteisoheptadecanoyl-sn-glycerol + ATP => ADP + H+ + 1,2-dianteisoheptadecanoyl-sn-glycerol 3-phosphate (14-methyl-hexadecanoyl, anteiso-C17)  (cytosol)
   Genes: AL499_RS11745
   MetaNetX MNXR28711

78. isotetradecanoyl-glycerol-3-phosphate O-acyltransferase (G3PATI14), EC 2.3.1.15
   Glycerol 3-phosphate + H+ + fa1coa,Iso-C14:0 CoA Isotetradecanoyl-CoA => 1-isotetradecanoyl-sn-glycerol 3-phosphate (12-methyl-tridecanoyl, iso-C14) + CoA  (cytosol)
   Genes: SEVCU139_RS00635 and SEVCU139_RS09780
   MetaNetX MNXR28664

79. isotetradecanoyl-1-acylglycerol-3-phosphate O-acyltransferase (ACOAAGPATI14), EC 2.3.1.51
   1-isotetradecanoyl-sn-glycerol 3-phosphate (12-methyl-tridecanoyl, iso-C14) + fa1coa,Iso-C14:0 CoA Isotetradecanoyl-CoA => CoA + H+ + 1,2-diisotetradecanoyl-sn-glycerol 3-phosphate (12-methyl-tridecanoyl, iso-C14)  (cytosol)
   Genes: AL499_RS00395 or SEVCU139_RS07550
   MetaNetX MNXR28673

80. isotetradecanoyl-phosphatidate cytidylyltransferase (DASYNI14), EC 2.7.7.41
   CTP + H+ + 1,2-diisotetradecanoyl-sn-glycerol 3-phosphate (12-methyl-tridecanoyl, iso-C14) => CDP-1,2-diisotetradecanoylglycerol (12-methyl-tridecanoyl, iso-C14) + Diphosphate  (cytosol)
   Genes: AL499_RS02535 or SEVCU139_RS00010
   MetaNetX MNXR80503

81. isotetradecanoyl-CDPdiacylglycerolsn-glycerol-3-phosphate 3-phosphatidyltransferase (PGSAI14), EC 2.7.8.5
   CDP-1,2-diisotetradecanoylglycerol (12-methyl-tridecanoyl, iso-C14) + Glycerol 3-phosphate => CMP + H+ + Phosphatidylglycerophosphate (12-methyltridecanoyl, iso-C14)  (cytosol)
   Genes: pgsA or SEVCU139_RS02515
   MetaNetX MNXR28718

82. isopentadecanoyl-glycerol-3-phosphate O-acyltransferase (G3PATI15), EC 2.3.1.15
   Glycerol 3-phosphate + H+ + fa3coa,Iso-C15:0 CoA Isopentadecanoyl-CoA => 1-isopentadecanoyl-sn-glycerol 3-phosphate (13-methyl-tetradecanoyl, iso-C15) + CoA  (cytosol)
   Genes: SEVCU139_RS00635 and SEVCU139_RS09780
   MetaNetX MNXR28665

83. isopentadecanoyl-1-acylglycerol-3-phosphate O-acyltransferase (ACOAAGPATI15), EC 2.3.1.51
   1-isopentadecanoyl-sn-glycerol 3-phosphate (13-methyl-tetradecanoyl, iso-C15) + fa3coa,Iso-C15:0 CoA Isopentadecanoyl-CoA => CoA + H+ + 1,2-diisopentadecanoyl-sn-glycerol 3-phosphate (13-methyl-tetradecanoyl, iso-C15)  (cytosol)
   Genes: AL499_RS00395 or SEVCU139_RS07550
   MetaNetX MNXR28674

84. isopentadecanoyl-phosphatidate cytidylyltransferase (DASYNI15), EC 2.7.7.41
   CTP + H+ + 1,2-diisopentadecanoyl-sn-glycerol 3-phosphate (13-methyl-tetradecanoyl, iso-C15) => CDP-1,2-diisopentadecanoylglycerol (13-methyl-tetradecanoyl, iso-C15) + Diphosphate  (cytosol)
   Genes: SEVCU139_RS00010 or AL499_RS02535
   MetaNetX MNXR80504